A KEGG organism pathway
Organism: Malania oleifera (Eukaryotes > Plants > Eudicots > Ximeniaceae) (part 8 of 13)
The steps and any description are KEGG's general ones. This genome's genes are matched to them by orthology.

## Further reactions
* N-Hydroxy-L-tyrosine <=> N,N-Dihydroxy-L-tyrosine. N-Hydroxy-L-tyrosine + Oxygen + [Reduced NADPH---hemoprotein reductase] <=> N,N-Dihydroxy-L-tyrosine + [Oxidized NADPH---hemoprotein reductase] + H2O (R04460, EC 1.14.14.36). Catalysed by tyrosine N-monooxygenase: 131159634, 131159913, 131160740, 131160782, 131160786.
* N,N-Dihydroxy-L-tyrosine <=> (E)-4-Hydroxyphenylacetaldoxime. N,N-Dihydroxy-L-tyrosine <=> (E)-4-Hydroxyphenylacetaldehyde oxime + CO2 + H2O (R07190, EC 1.14.14.36). Catalysed by tyrosine N-monooxygenase: 131159634, 131159913, 131160740, 131160782, 131160786.
* O-Phospho-L-homoserine <=> L-Threonine. O-Phospho-L-homoserine + H2O <=> L-Threonine + Orthophosphate (R01466, EC 4.2.3.1). Catalysed by threonine synthase: 131164053.
* 8-Amino-7-(carboxyamino)nonanoate <=> Dethiobiotin. 8-Amino-7-(carboxyamino)nonanoate + ATP <=> Dethiobiotin + ADP + Orthophosphate (R12934, EC 6.3.3.3). Catalysed by bifunctional dethiobiotin synthetase / spermidine---8-amino-7-oxononanoate transaminase: 131147167, 131156979.
* N-Acetyl-alpha-D-galactosamine 1-phosphate <=> UDP-N-acetyl-D-galactosamine. UTP + N-Acetyl-alpha-D-galactosamine 1-phosphate <=> Diphosphate + UDP-N-acetyl-D-galactosamine (R10183, EC 2.7.7.83). Catalysed by UDP-N-acetylglucosamine/UDP-N-acetylgalactosamine diphosphorylase: 131159704.
* Testosterone <=> Dihydrotestosterone. Dihydrotestosterone + NADP+ <=> Testosterone + NADPH + H+ (R02497, EC 1.3.1.22). Catalysed by 3-oxo-5-alpha-steroid 4-dehydrogenase 3 / polyprenol reductase: 131162386.
* 1D-myo-Inositol 1,3,4,5-tetrakisphosphate <=> 1D-myo-Inositol 1,3,4-trisphosphate. 1D-myo-Inositol 1,3,4,5-tetrakisphosphate + H2O <=> 1D-myo-Inositol 1,3,4-trisphosphate + Orthophosphate (R03430, EC 3.1.3.56). Catalysed by type I inositol polyphosphate 5-phosphatase IP5P1/2: 131163885.
* 1D-myo-Inositol 1,3,4-trisphosphate <=> D-myo-Inositol 3,4-bisphosphate. 1D-myo-Inositol 1,3,4-trisphosphate + H2O <=> D-myo-Inositol 3,4-bisphosphate + Orthophosphate (R03427, EC 3.1.3.57). Catalysed by 3'(2'), 5'-bisphosphate nucleotidase / inositol polyphosphate 1-phosphatase: 131156233.
* 1D-myo-Inositol 3-phosphate <=> myo-Inositol. 1D-myo-Inositol 3-phosphate + H2O <=> myo-Inositol + Orthophosphate (R01187, EC 3.1.3.25). Catalysed by myo-inositol-1(or 4)-monophosphatase: 131159738; inositol-phosphate phosphatase / L-galactose 1-phosphate phosphatase: 131152859; inositol-phosphate phosphatase / L-galactose 1-phosphate phosphatase / histidinol-phosphatase: 131156480.
* L-Arginine <=> Agmatine. L-Arginine <=> Agmatine + CO2 (R00566, EC 4.1.1.19). Catalysed by arginine decarboxylase: 131156430.
* N4-Acetylaminobutanal <=> 4-Acetamidobutanoate. N4-Acetylaminobutanal + NAD+ + H2O <=> 4-Acetamidobutanoate + NADH + H+ (R05050, EC 1.2.1.3). Catalysed by aldehyde dehydrogenase (NAD+): 131144348, 131145464, 131147861, 131148976, 131160208, 131161962, 131164840, 131168043.
* 5-Hydroxy-L-tryptophan <=> Serotonin. 5-Hydroxy-L-tryptophan <=> Serotonin + CO2 (R02701, EC 4.1.1.28). Catalysed by aromatic-L-amino-acid/L-tryptophan decarboxylase: 131143848, 131143850, 131144546, 131144558, 131144559, 131149655, 131155814.
* 3,4-Dihydroxy-L-phenylalanine <=> Dopamine. 3,4-Dihydroxy-L-phenylalanine <=> Dopamine + CO2 (R02080, EC 4.1.1.28). Catalysed by aromatic-L-amino-acid/L-tryptophan decarboxylase: 131143848, 131143850, 131144546, 131144558, 131144559, 131149655, 131155814.
* Adenylyl sulfate <=> 3'-Phosphoadenylyl sulfate. ATP + Adenylyl sulfate <=> ADP + 3'-Phosphoadenylyl sulfate (R00509, EC 2.7.1.25). Catalysed by adenylylsulfate kinase: 131165669, 131167866; 3'-phosphoadenosine 5'-phosphosulfate synthase: 131150412, 131161397.
* 2,5-Dioxopentanoate <=> 2-Oxoglutarate. 2,5-Dioxopentanoate + NADP+ + H2O <=> 2-Oxoglutarate + NADPH + H+ (R00264, EC 1.2.1.3). Catalysed by aldehyde dehydrogenase (NAD+): 131144348, 131145464, 131147861, 131148976, 131160208, 131161962, 131164840, 131168043.
* GMP <=> Guanosine. GMP + H2O <=> Guanosine + Orthophosphate (R01227, EC 3.1.3.5). Catalysed by 5'/3'-nucleotidase: 131151076, 131164939.
* Canthaxanthin <=> Phoenicoxanthin. Canthaxanthin + 2 Reduced ferredoxin + H+ + Oxygen <=> Phoenicoxanthin + 2 Oxidized ferredoxin + H2O (R07568, EC 1.14.15.24). Catalysed by beta-carotene 3-hydroxylase: 131146015.
* Phoenicoxanthin <=> Astaxanthin. Phoenicoxanthin + 2 Reduced ferredoxin + H+ + Oxygen <=> Astaxanthin + 2 Oxidized ferredoxin + H2O (R07572, EC 1.14.15.24). Catalysed by beta-carotene 3-hydroxylase: 131146015.
* L-Arogenate <=> L-Tyrosine. L-Arogenate + NADP+ <=> L-Tyrosine + CO2 + NADPH + H+ (R00733, EC 1.3.1.78). Catalysed by arogenate dehydrogenase (NADP+), plant: 131146825, 131157569, 131158178.
* alpha-D-Glucose 6-phosphate <=> D-Glucose 1-phosphate. D-Glucose 1-phosphate <=> alpha-D-Glucose 6-phosphate (R00959, EC 5.4.2.2). Catalysed by phosphoglucomutase: 131145979, 131152862.
* Phosphatidyl-N-methylethanolamine <=> Phosphatidyl-N-dimethylethanolamine. S-Adenosyl-L-methionine + Phosphatidyl-N-methylethanolamine <=> S-Adenosyl-L-homocysteine + Phosphatidyl-N-dimethylethanolamine (R03424, EC 2.1.1.71). Catalysed by phosphatidyl-N-methylethanolamine N-methyltransferase: 131158120.
* Phosphatidyl-N-dimethylethanolamine <=> Phosphatidylcholine. S-Adenosyl-L-methionine + Phosphatidyl-N-dimethylethanolamine <=> S-Adenosyl-L-homocysteine + Phosphatidylcholine (R01320, EC 2.1.1.71). Catalysed by phosphatidyl-N-methylethanolamine N-methyltransferase: 131158120.
* L-Glutamate 5-semialdehyde <=> L-Glutamate. L-Glutamate 5-semialdehyde + NADP+ + H2O <=> L-Glutamate + NADPH + H+ (R13148, EC 1.2.1.88). Catalysed by 1-pyrroline-5-carboxylate dehydrogenase: 131145997.
* N-Acetyl-D-glucosamine <=> N-Acetyl-D-glucosamine 6-phosphate. ATP + N-Acetyl-D-glucosamine <=> ADP + N-Acetyl-D-glucosamine 6-phosphate (R01201, EC 2.7.1.59). Catalysed by N-acetylglucosamine kinase: 131149059.
* D-Mannose <=> D-Mannose 6-phosphate. ATP + D-Mannose <=> ADP + D-Mannose 6-phosphate (R01326, EC 2.7.1.1). Catalysed by hexokinase: 131149346, 131157320, 131159891, 131161410, 131164339.
* Lactosylceramide <=> Globotriaosylceramide. UDP-D-galactose + Lactosylceramide <=> UDP + Globotriaosylceramide (R05960, EC 2.4.1.228). Catalysed by lactosylceramide 4-alpha-galactosyltransferase: 131144463, 131168022.
* UDP-glucuronate <=> UDP-D-galacturonate (R01385, EC 5.1.3.6). Catalysed by UDP-glucuronate 4-epimerase: 131150532, 131157035, 131164563, 131165784.
* Hexadecanoic acid <=> Palmitoyl-CoA. ATP + Hexadecanoic acid + CoA <=> AMP + Palmitoyl-CoA + Diphosphate (R01280, EC 6.2.1.3). Catalysed by long-chain-fatty-acid---CoA ligase: 131147737, 131151610, 131152690, 131154813, 131155619, 131157300, 131157591, 131161567.
* Ubiquinone + NADH + H+ => Ubiquinol + NAD+. Ubiquinone + NADH + H+ + 4 H+ <=> Ubiquinol + NAD+ + 4 H+ (R11945, EC 7.1.1.2). Catalysed by NADH dehydrogenase (ubiquinone) Fe-S protein 1: 131159873, 131168165; NADH dehydrogenase (ubiquinone) Fe-S protein 7: 131152430; NADH dehydrogenase (ubiquinone) Fe-S protein 8: 131156220; NADH dehydrogenase (ubiquinone) flavoprotein 1: 131153028; NADH dehydrogenase (ubiquinone) flavoprotein 2: 131155040.
* Ubiquinone + Succinate <=> Ubiquinol + Fumarate (R13223, EC 1.3.5.1). Catalysed by succinate dehydrogenase (ubiquinone) flavoprotein subunit: 131162676; succinate dehydrogenase (ubiquinone) iron-sulfur subunit: 131168517.
* D-Ribose 5-phosphate <=> 5-Phospho-alpha-D-ribose 1-diphosphate. ATP + D-Ribose 5-phosphate <=> AMP + 5-Phospho-alpha-D-ribose 1-diphosphate (R01049, EC 2.7.6.1). Catalysed by ribose-phosphate pyrophosphokinase: 131163888, 131166134.
* (Glc)3 (GlcNAc)2 (Man)9 (PP-Dol)1 + Protein asparagine <=> Dolichyl diphosphate + (Glc)3 (GlcNAc)2 (Man)9 (Asn)1. Protein asparagine + G00008 <=> Dolichyl diphosphate + G00009 (R05976, EC 2.4.99.18). Catalysed by dolichyl-diphosphooligosaccharide---protein glycosyltransferase: 131157714, 131158239; dolichyl-diphosphooligosaccharide---protein glycosyltransferase subunit 1 (ribophorin I): 131162234, 131165663; dolichyl-diphosphooligosaccharide---protein glycosyltransferase subunit 2 (ribophorin II): 131154848; dolichyl-diphosphooligosaccharide---protein glycosyltransferase subunit DAD1/OST2: 131154602; dolichyl-diphosphooligosaccharide---protein glycosyltransferase subunit DDOST/WBP1: 131155233.
* ADP + Orthophosphate <=> ATP + H2O. ATP + H2O <=> ADP + Orthophosphate (R00086, EC 3.6.1.15, 3.6.1.5). Catalysed by apyrase: 131144630, 131148009; nucleoside-triphosphatase: 131151635.
* Plastoquinol + Oxidized plastocyanin => Plastoquinone + Reduced plastocyanin. Plastoquinol + 2 Oxidized plastocyanin + 2 H+ <=> Plastoquinone + 2 Reduced plastocyanin + 4 H+ (R03817, EC 7.1.1.6). Catalysed by cytochrome b6-f complex iron-sulfur subunit: 131147682.
* Plastoquinone + H2O => Plastoquinol + Oxygen. 2 H2O + 2 Plastoquinone + 4 hn <=> Oxygen + 2 Plastoquinol (R09503, EC 1.10.3.9). Catalysed by photosystem II P680 reaction center D2 protein: 131149778.
* Reduced plastocyanin + Oxidized ferredoxin => Oxidized plastocyanin + Reduced ferredoxin. Reduced plastocyanin + Oxidized ferredoxin + hn <=> Oxidized plastocyanin + Reduced ferredoxin (R09542, EC 1.97.1.12). Catalysed by photosystem I P700 chlorophyll a apoprotein A2: 131155213.
* D-Ribose 5-phosphate + D-Glyceraldehyde 3-phosphate + L-Glutamine <=> Pyridoxal phosphate. D-Ribose 5-phosphate + D-Glyceraldehyde 3-phosphate + L-Glutamine <=> Pyridoxal phosphate + L-Glutamate + 3 H2O + Orthophosphate (R10089, EC 4.3.3.6). Catalysed by pyridoxal 5'-phosphate synthase pdxS subunit: 131149446, 131157135, 131168558; pyridoxal 5'-phosphate synthase pdxT subunit: 131147609.
* L-Lysine <=> N6-(L-1,3-Dicarboxypropyl)-L-lysine. N6-(L-1,3-Dicarboxypropyl)-L-lysine + NADP+ + H2O <=> L-Lysine + 2-Oxoglutarate + NADPH + H+ (R00716, EC 1.5.1.8). Catalysed by alpha-aminoadipic semialdehyde synthase: 131157283.
* N6-(L-1,3-Dicarboxypropyl)-L-lysine <=> L-2-Aminoadipate 6-semialdehyde. N6-(L-1,3-Dicarboxypropyl)-L-lysine + NAD+ + H2O <=> L-Glutamate + L-2-Aminoadipate 6-semialdehyde + NADH + H+ (R02313, EC 1.5.1.9). Catalysed by alpha-aminoadipic semialdehyde synthase: 131157283.
* 2-Oxoadipate <=> Glutaryl-CoA. 2-Oxoadipate + CoA + NAD+ <=> Glutaryl-CoA + CO2 + NADH + H+ (R01933, EC 1.2.1.-). Catalysed by dihydrolipoyl dehydrogenase: 131151366, 131151702; 2-oxoglutarate dehydrogenase E2 component (dihydrolipoamide succinyltransferase): 131156360.
* Malonyl-[acyl-carrier protein] + Hexadecanoyl-[acp] <=> 3-Oxostearoyl-[acp]. Hexadecanoyl-[acp] + Malonyl-[acyl-carrier protein] <=> 3-Oxostearoyl-[acp] + Acyl-carrier protein + CO2 (R07762, EC 2.3.1.179). Catalysed by 3-oxoacyl-[acyl-carrier-protein] synthase II: 131144991, 131148550, 131157005, 131157367, 131163622.
* 3-Oxostearoyl-[acp] <=> (3R)-3-Hydroxyoctadecanoyl-[acyl-carrier protein]. 3-Oxostearoyl-[acp] + NADPH + H+ <=> (3R)-3-Hydroxyoctadecanoyl-[acyl-carrier protein] + NADP+ (R07763, EC 1.1.1.100). Catalysed by 3-oxoacyl-[acyl-carrier protein] reductase: 131144704, 131154875, 131159343.
* (3R)-3-Hydroxyoctadecanoyl-[acyl-carrier protein] <=> (2E)-Octadecenoyl-[acp]. (3R)-3-Hydroxyoctadecanoyl-[acyl-carrier protein] <=> (2E)-Octadecenoyl-[acp] + H2O (R07764, EC 2.3.1.-, 4.2.1.-). Catalysed by 3-hydroxyacyl-[acyl-carrier-protein] dehydratase: 131159327.
* (2E)-Octadecenoyl-[acp] <=> Octadecanoyl-[acyl-carrier protein]. (2E)-Octadecenoyl-[acp] + NADH + H+ <=> Octadecanoyl-[acyl-carrier protein] + NAD+ (R07765, EC 1.3.1.9). Catalysed by enoyl-[acyl-carrier protein] reductase I: 131147678, 131165022, 131165026.
* Octadecanoyl-[acyl-carrier protein] <=> Octadecanoic acid. Octadecanoyl-[acyl-carrier protein] + H2O <=> Acyl-carrier protein + Octadecanoic acid (R08163, EC 3.1.2.14). Catalysed by fatty acyl-ACP thioesterase A: 131156252.
* Octanoyl-[acp] <=> Octanoic acid. Octanoyl-[acp] + H2O <=> Acyl-carrier protein + Octanoic acid (R08157, EC 3.1.2.21). Catalysed by fatty acyl-ACP thioesterase B: 131158108, 131161006.
* Decanoyl-[acp] <=> Decanoic acid. Decanoyl-[acp] + H2O <=> Acyl-carrier protein + Decanoic acid (R08158, EC 3.1.2.21). Catalysed by fatty acyl-ACP thioesterase B: 131158108, 131161006.
* Tetradecanoyl-[acp] <=> Tetradecanoic acid. Tetradecanoyl-[acp] + H2O <=> Acyl-carrier protein + Tetradecanoic acid (R08159, EC 3.1.2.14). Catalysed by fatty acyl-ACP thioesterase B: 131158108, 131161006.
* Hexadecanoyl-[acp] <=> Hexadecanoic acid. Hexadecanoyl-[acp] + H2O <=> Acyl-carrier protein + Hexadecanoic acid (R01706, EC 3.1.2.14). Catalysed by fatty acyl-ACP thioesterase B: 131158108, 131161006.
* Hexadecanoic acid <=> Palmitoyl-CoA. Palmitoyl-CoA + H2O <=> CoA + Hexadecanoic acid (R01274, EC 3.1.2.2, 3.1.2.22). Catalysed by acyl-coenzyme A thioesterase 1/2/4: 131166183; palmitoyl-protein thioesterase: 131163645, 131166961.
* Palmitoyl-CoA + Retinol <=> CoA + Retinyl palmitate (R02367, EC 2.3.1.76). Catalysed by diacylglycerol O-acyltransferase 1: 131157526.
* Retinol <=> Retinal. Retinol + NAD+ <=> Retinal + NADH + H+ (R02124, EC 1.1.1.1). Catalysed by alcohol dehydrogenase: 131157837; S-(hydroxymethyl)glutathione dehydrogenase / alcohol dehydrogenase: 131155154, 131162007, 131162163, 131162165, 131162166, 131162167.
* Links beta-Carotene and Zeaxanthin. beta-Carotene + 4 Reduced ferredoxin + 2 H+ + 2 Oxygen <=> Zeaxanthin + 4 Oxidized ferredoxin + 2 H2O (R09747, EC 1.14.15.24). Catalysed by beta-carotene 3-hydroxylase: 131146015.
* Links Retinol and Retinyl ester. Acyl-CoA + Retinol <=> CoA + Retinyl ester (R02366, EC 2.3.1.76). Catalysed by diacylglycerol O-acyltransferase 1: 131157526.
* 11-cis-Retinol <=> 11-cis-Retinyl palmitate. Palmitoyl-CoA + 11-cis-Retinol <=> CoA + 11-cis-Retinyl palmitate (R08381, EC 2.3.1.76). Catalysed by diacylglycerol O-acyltransferase 1: 131157526.
* Retinol <=> Retinal. Retinol + NADP+ <=> Retinal + NADPH + H+ (R08379, EC 1.1.1.300, 1.1.1.-). Catalysed by dehydrogenase/reductase SDR family member 4: 131152810.
* Hexadecanoic acid <=> 16-Hydroxypalmitate. Hexadecanoic acid + [Reduced NADPH---hemoprotein reductase] + Oxygen <=> 16-Hydroxypalmitate + [Oxidized NADPH---hemoprotein reductase] + H2O (R09451, EC 1.14.14.80, 1.14.-.-). Catalysed by fatty acid omega-hydroxylase: 131164808, 131166859; long-chain fatty acid omega-monooxygenase: 131144911, 131146455.
* CoA <=> Acyl-carrier protein. CoA + Apo-[acyl-carrier protein] <=> Adenosine 3',5'-bisphosphate + Acyl-carrier protein (R01625, EC 2.7.8.-). Catalysed by 4'-phosphopantetheinyl transferase: 131152804, 131165337.
* Pantetheine 4'-phosphate <=> Dephospho-CoA. Dephospho-CoA + H2O <=> Pantetheine 4'-phosphate + AMP (R03036, EC 3.6.1.9). Catalysed by ectonucleotide pyrophosphatase/phosphodiesterase family member 1/3: 131157289.
* Hexadecanoyl-[acp] <=> Hexadecenoyl-[acyl-carrier protein]. Hexadecanoyl-[acp] + 2 Reduced ferredoxin + Oxygen + 2 H+ <=> Hexadecenoyl-[acyl-carrier protein] + 2 Oxidized ferredoxin + 2 H2O (R08161, EC 1.14.19.2). Catalysed by acyl-[acyl-carrier protein] desaturase: 131150506, 131152605, 131153882, 131160911, 131161313, 131161314, 131161316.
* Hexadecenoyl-[acyl-carrier protein] <=> (9Z)-Hexadecenoic acid. Hexadecenoyl-[acyl-carrier protein] + H2O <=> Acyl-carrier protein + (9Z)-Hexadecenoic acid (R08162, EC 3.1.2.14). Catalysed by fatty acyl-ACP thioesterase A: 131156252.
* Acetyl-CoA <=> Malonyl-CoA. Malonyl-CoA <=> Acetyl-CoA + CO2 (R00233, EC 4.1.1.9). Catalysed by malonyl-CoA decarboxylase: 131162546.
* Malonyl-CoA <=> Very-long-chain 3-oxoacyl-CoA. Very-long-chain acyl-CoA + Malonyl-CoA <=> Very-long-chain 3-oxoacyl-CoA + CO2 + CoA (R10825, EC 2.3.1.199). Catalysed by 3-ketoacyl-CoA synthase: 131146877, 131148926, 131149583, 131150767, 131150795, 131151809, 131151952, 131152131, 131152247, 131152362, 131152363, 131152365, 131153961, 131154473, 131155330, 131156209, 131158160, 131163027, 131163423, 131166269, 131166903.
* Acetoacetyl-CoA <=> (S)-3-Hydroxybutanoyl-CoA. (S)-3-Hydroxybutanoyl-CoA + NADP+ <=> Acetoacetyl-CoA + NADPH + H+ (R01976, EC 1.1.1.157). Catalysed by 3-hydroxybutyryl-CoA dehydrogenase: 131153888.
* beta-Sitosterol <=> Stigmasterol. beta-Sitosterol + NADPH + H+ + Oxygen <=> Stigmasterol + NADP+ + 2 H2O (R07489, EC 1.14.19.41). Catalysed by sterol 22-desaturase: 131144302.
* Episterol <=> 5,7,24(28)-Ergostatrienol. Episterol + 2 Ferrocytochrome b5 + Oxygen + 2 H+ <=> 5,7,24(28)-Ergostatrienol + 2 Ferricytochrome b5 + 2 H2O (R07505). Catalysed by Delta7-sterol 5-desaturase: 131144954.
* 24-Methylenecholesterol <=> 24-epi-Campesterol. 24-Methylenecholesterol + NADPH + H+ <=> 24-epi-Campesterol + NADP+ (R11096, EC 1.3.1.-). Catalysed by Delta24-sterol reductase: 131154459.
* 24-epi-Campesterol <=> Brassicasterol. 24-epi-Campesterol + NADPH + H+ + Oxygen <=> Brassicasterol + NADP+ + 2 H2O (R11097, EC 1.14.19.41). Catalysed by sterol 22-desaturase: 131144302.
* Carnosine <=> beta-Alanyl-N(pi)-methyl-L-histidine. S-Adenosyl-L-methionine + Carnosine <=> S-Adenosyl-L-homocysteine + beta-Alanyl-N(pi)-methyl-L-histidine (R02144, EC 2.1.1.22). Catalysed by carnosine N-methyltransferase: 131159279.
* Methylmalonate <=> (R)-Methylmalonyl-CoA. Methylmalonate + CoA + ATP <=> (R)-Methylmalonyl-CoA + AMP + Diphosphate (R03383, EC 6.2.1.-). Catalysed by malonyl-CoA/methylmalonyl-CoA synthetase: 131158477.
* Propanoyl-CoA <=> 2-Methylacetoacetyl-CoA. Propanoyl-CoA + Acetyl-CoA <=> CoA + 2-Methylacetoacetyl-CoA (R00927, EC 2.3.1.16). Catalysed by acetyl-CoA acyltransferase 1: 131152395, 131155544.
* Propanoyl-CoA <=> Enzyme N6-(S-propyldihydrolipoyl)lysine. Propanoyl-CoA + Enzyme N6-(dihydrolipoyl)lysine <=> CoA + Enzyme N6-(S-propyldihydrolipoyl)lysine (R10998, EC 2.3.1.168). Catalysed by 2-oxoisovalerate dehydrogenase E2 component (dihydrolipoyl transacylase): 131152091.
* L-Glutamate <=> L-Glutamine. L-Glutamine + H2O <=> L-Glutamate + Ammonia (R00256, EC 6.3.5.5). Catalysed by carbamoyl-phosphate synthase large subunit: 131149836, 131149837; carbamoyl-phosphate synthase small subunit: 131154220.
* 2-Oxoglutaramate <=> 2-Oxoglutarate. 2-Oxoglutaramate + H2O <=> 2-Oxoglutarate + Ammonia (R00269, EC 3.5.1.3). Catalysed by omega-amidase: 131157304.
* 2-Oxoglutarate <=> L-Glutamate. 2 L-Glutamate + NAD+ <=> L-Glutamine + 2-Oxoglutarate + NADH + H+ (R00093, EC 1.4.1.14). Catalysed by glutamate synthase (NADH): 131145391.
* L-Glutamate <=> (S)-1-Pyrroline-5-carboxylate. (S)-1-Pyrroline-5-carboxylate + NAD+ + 2 H2O <=> L-Glutamate + NADH + H+ (R00707, EC 1.2.1.88). Catalysed by 1-pyrroline-5-carboxylate dehydrogenase: 131145997.
* 2-Oxoglutarate <=> L-Glutamate. L-Glutamate + NAD+ + H2O <=> 2-Oxoglutarate + Ammonia + NADH + H+ (R00243, EC 1.4.1.3). Catalysed by glutamate dehydrogenase (NAD(P)+): 131159781, 131163799, 131167869.
* Glyoxylate <=> Glycolate. Glycolate + NADP+ <=> Glyoxylate + NADPH + H+ (R00465, EC 1.1.1.79). Catalysed by glyoxylate/hydroxypyruvate reductase: 131164083, 131164861; glyoxylate/succinic semialdehyde reductase: 131147814, 131164936.
* (4R)-4-Hydroxy-2-oxoglutarate <=> L-erythro-4-Hydroxyglutamate. L-erythro-4-Hydroxyglutamate + 2-Oxoglutarate <=> (4R)-4-Hydroxy-2-oxoglutarate + L-Glutamate (R05052, EC 2.6.1.1). Catalysed by aspartate aminotransferase, chloroplastic: 131152208; aspartate aminotransferase, cytoplasmic: 131150581, 131158838; aspartate aminotransferase, mitochondrial: 131149602, 131160540.
* L-erythro-4-Hydroxyglutamate <=> L-1-Pyrroline-3-hydroxy-5-carboxylate. L-1-Pyrroline-3-hydroxy-5-carboxylate + NAD+ + 2 H2O <=> L-erythro-4-Hydroxyglutamate + NADH + H+ (R04444, EC 1.2.1.88). Catalysed by 1-pyrroline-5-carboxylate dehydrogenase: 131145997.
* L-erythro-4-Hydroxyglutamate <=> L-1-Pyrroline-3-hydroxy-5-carboxylate. L-1-Pyrroline-3-hydroxy-5-carboxylate + NADP+ + 2 H2O <=> L-erythro-4-Hydroxyglutamate + NADPH + H+ (R04445, EC 1.2.1.88). Catalysed by 1-pyrroline-5-carboxylate dehydrogenase: 131145997.
* L-erythro-4-Hydroxyglutamate <=> L-4-Hydroxyglutamate semialdehyde. L-erythro-4-Hydroxyglutamate + NADH + H+ <=> L-4-Hydroxyglutamate semialdehyde + NAD+ + H2O (R05051, EC 1.2.1.88). Catalysed by 1-pyrroline-5-carboxylate dehydrogenase: 131145997.
* L-Serine + Glyoxylate <=> Glycine + Hydroxypyruvate. L-Serine + Pyruvate <=> Hydroxypyruvate + L-Alanine (R00585, EC 2.6.1.51). Catalysed by alanine-glyoxylate transaminase / serine-glyoxylate transaminase / serine-pyruvate transaminase: 131148959.
* Pyridoxine <=> Pyridoxine phosphate. ATP + Pyridoxine <=> ADP + Pyridoxine phosphate (R01909, EC 2.7.1.35). Catalysed by pyridoxine kinase: 131159452.
* Pyridoxine <=> Pyridoxine phosphate. Pyridoxine + Orthophosphate <=> Pyridoxine phosphate + H2O (R01911, EC 3.1.3.74). Catalysed by pyridoxal phosphate phosphatase PHOSPHO2: 131158003, 131164036, 131164037, 131164038.
* Glycine <=> L-Threonine. L-Threonine <=> Glycine + Acetaldehyde (R00751, EC 4.1.2.48). Catalysed by threonine aldolase: 131152720.
* Hydrogen cyanide + L-Cysteine <=> 3-Cyano-L-alanine. L-Cysteine + Hydrogen cyanide <=> Hydrogen sulfide + 3-Cyano-L-alanine (R03524, EC 4.4.1.9). Catalysed by L-3-cyanoalanine synthase/ cysteine synthase: 131166866.
* 3-Cyano-L-alanine <=> L-Aspartate. 3-Cyano-L-alanine + 2 H2O <=> L-Aspartate + Ammonia (R00486, EC 3.5.5.4). Catalysed by beta-cyano-L-alanine hydratase/nitrilase: 131149826.
* Acetate <=> Acetyl adenylate. ATP + Acetate <=> Diphosphate + Acetyl adenylate (R00316, EC 6.2.1.1). Catalysed by acetyl-CoA synthetase: 131167891; acetate/butyrate---CoA ligase: 131151066.
* Acetyl adenylate <=> Acetyl-CoA. Acetyl adenylate + CoA <=> AMP + Acetyl-CoA (R00236, EC 6.2.1.1). Catalysed by acetyl-CoA synthetase: 131167891; acetate/butyrate---CoA ligase: 131151066.
* Acetaldehyde <=> Acetate. Acetaldehyde + NAD+ + H2O <=> Acetate + NADH + H+ (R00710, EC 1.2.1.3). Catalysed by aldehyde dehydrogenase (NAD+): 131144348, 131145464, 131147861, 131148976, 131160208, 131161962, 131164840, 131168043.
* (R)-Lactate <=> Methylglyoxal. (R)-Lactate <=> Methylglyoxal + H2O (R09796, EC 4.2.1.130). Catalysed by D-lactate dehydratase: 131160321, 131163686.
* Pyruvate <=> (R)-Lactate. (R)-Lactate + 2 Ferricytochrome c <=> Pyruvate + 2 Ferrocytochrome c + 2 H+ (R00197, EC 1.1.2.4). Catalysed by D-lactate dehydrogenase (cytochrome): 131167121.
* Acetyl phosphate <=> Acetate. Acetyl phosphate + H2O <=> Acetate + Orthophosphate (R00317, EC 3.6.1.7). Catalysed by acylphosphatase: 131168305.
* Pyruvate <=> Acetyl-CoA. Pyruvate + CoA + NAD+ <=> Acetyl-CoA + CO2 + NADH + H+ (R00209, EC 1.2.1.104). Catalysed by pyruvate dehydrogenase E1 component subunit alpha: 131144135, 131147829; pyruvate dehydrogenase E1 component subunit beta: 131144811, 131158861; dihydrolipoyl dehydrogenase: 131151366, 131151702; pyruvate dehydrogenase E2 component (dihydrolipoyllysine-residue acetyltransferase): 131154519, 131161508, 131164954, 131165591.
* Pyruvate <=> (S)-Lactate. (S)-Lactate + NAD+ <=> Pyruvate + NADH + H+ (R00703, EC 1.1.1.27). Catalysed by L-lactate dehydrogenase: 131164517, 131166040, 131166621.
* Pyruvate <=> L-Cysteine. L-Cysteine + H2O <=> Hydrogen sulfide + Pyruvate + Ammonia (R00782, EC 4.4.1.13, 4.4.1.28). Catalysed by cysteine-S-conjugate beta-lyase: 131168277; L-cysteine desulfhydrase: 131154414, 131155118.
* L-Cystine <=> Thiocysteine. L-Cystine + H2O <=> Pyruvate + Ammonia + Thiocysteine (R02408, EC 4.4.1.13). Catalysed by cysteine-S-conjugate beta-lyase: 131168277.
* L-Cysteate <=> 3-Sulfopyruvate. L-Cysteate + 2-Oxoglutarate <=> 3-Sulfopyruvate + L-Glutamate (R02433, EC 2.6.1.1). Catalysed by aspartate aminotransferase, chloroplastic: 131152208; aspartate aminotransferase, cytoplasmic: 131150581, 131158838; aspartate aminotransferase, mitochondrial: 131149602, 131160540.
* Pyruvate <=> Mercaptopyruvate. Mercaptopyruvate + Thioredoxin <=> Hydrogen sulfide + Pyruvate + Thioredoxin disulfide (R03105, EC 2.8.1.2). Catalysed by thiosulfate/3-mercaptopyruvate sulfurtransferase: 131150597.
* D-Cysteine <=> Pyruvate. D-Cysteine + H2O <=> Hydrogen sulfide + Ammonia + Pyruvate (R01874, EC 4.4.1.15). Catalysed by D-cysteine desulfhydrase: 131144650, 131163114.
* 3-Sulfinylpyruvate <=> 3-Sulfino-L-alanine. 3-Sulfino-L-alanine + 2-Oxoglutarate <=> 3-Sulfinylpyruvate + L-Glutamate (R02619, EC 2.6.1.1). Catalysed by aspartate aminotransferase, chloroplastic: 131152208; aspartate aminotransferase, cytoplasmic: 131150581, 131158838; aspartate aminotransferase, mitochondrial: 131149602, 131160540.
* L-Cysteine + [Enzyme]-cysteine <=> [Enzyme]-S-sulfanylcysteine. [Enzyme]-cysteine + L-Cysteine <=> [Enzyme]-S-sulfanylcysteine + L-Alanine (R07460, EC 2.8.1.7). Catalysed by cysteine desulfurase: 131162388.
* 3-Sulfino-L-alanine <=> Hypotaurine. 3-Sulfino-L-alanine <=> Hypotaurine + CO2 (R02466, EC 4.1.1.15). Catalysed by glutamate decarboxylase: 131154271, 131158134, 131159717, 131163116.
* Taurine <=> L-Cysteate. L-Cysteate <=> Taurine + CO2 (R01682, EC 4.1.1.15). Catalysed by glutamate decarboxylase: 131154271, 131158134, 131159717, 131163116.
* Hypotaurine <=> Taurine. Hypotaurine + NADPH + H+ + Oxygen <=> Taurine + NADP+ + H2O (R12959, EC 1.8.1.-). Catalysed by dimethylaniline monooxygenase (N-oxide forming) / hypotaurine monooxygenase: 131151507, 131156566, 131158641.
* Mercaptopyruvate <=> L-Cysteine. L-Cysteine + 2-Oxoglutarate <=> Mercaptopyruvate + Glutamate (R00896, EC 2.6.1.1). Catalysed by aspartate aminotransferase, chloroplastic: 131152208; aspartate aminotransferase, cytoplasmic: 131150581, 131158838; aspartate aminotransferase, mitochondrial: 131149602, 131160540.
* Phosphoenolpyruvate <=> Pyruvate. Nucleoside triphosphate + Pyruvate <=> NDP + Phosphoenolpyruvate (R02320, EC 2.7.1.40). Catalysed by pyruvate kinase: 131145406, 131145437, 131147790, 131151813, 131153319, 131154052, 131163890, 131165596, 131167630, 131167999.
* Oxaloacetate <=> L-Aspartate. L-Aspartate + H2O + Oxygen <=> Oxaloacetate + Ammonia + Hydrogen peroxide (R00357, EC 1.4.3.16). Catalysed by L-aspartate oxidase: 131168071.
* Glyoxylate <=> Glycolate. Glycolate + NAD+ <=> Glyoxylate + NADH + H+ (R00717, EC 1.1.1.29). Catalysed by glycerate dehydrogenase: 131156638.
* 2-Oxoglutarate <=> Succinyl-CoA. 2-Oxoglutarate + CoA + NAD+ <=> Succinyl-CoA + CO2 + NADH + H+ (R08549, EC 1.2.1.105). Catalysed by 2-oxoglutarate dehydrogenase E1 component: 131165563; dihydrolipoyl dehydrogenase: 131151366, 131151702; 2-oxoglutarate dehydrogenase E2 component (dihydrolipoamide succinyltransferase): 131156360.
* trans,trans-Farnesyl diphosphate <=> Squalene. 2 trans,trans-Farnesyl diphosphate + NADPH + H+ <=> Squalene + 2 Diphosphate + NADP+ (R06223, EC 2.5.1.21). Catalysed by farnesyl-diphosphate farnesyltransferase: 131156448.
* trans,trans-Farnesyl diphosphate <=> Nerolidol. trans,trans-Farnesyl diphosphate + H2O <=> Nerolidol + Diphosphate (R08374, EC 4.2.3.48). Catalysed by (3S,6E)-nerolidol synthase: 131153302, 131153683.
* Lanosterol <=> 4,4-Dimethyl-5alpha-cholesta-8,14,24-trien-3beta-ol. Lanosterol + 6 Reduced ferredoxin + 6 H+ + 3 Oxygen <=> 4,4-Dimethyl-5alpha-cholesta-8,14,24-trien-3beta-ol + Formate + 6 Oxidized ferredoxin + 4 H2O (R12323, EC 1.14.15.36). Catalysed by sterol 14alpha-demethylase: 131145159.
* Zymosterol <=> 5alpha-Cholesta-7,24-dien-3beta-ol (R04804, EC 5.3.3.5). Catalysed by cholestenol Delta-isomerase: 131156340.
* Desmosterol <=> Cholesterol. Cholesterol + NADP+ <=> Desmosterol + H+ + NADPH (R01457, EC 1.3.1.72). Catalysed by Delta24-sterol reductase: 131154459.
* 7-Dehydrodesmosterol <=> 7-Dehydrocholesterol. 7-Dehydrodesmosterol + NADPH + H+ <=> 7-Dehydrocholesterol + NADP+ (R07507, EC 1.3.1.72). Catalysed by Delta24-sterol reductase: 131154459.
* Lathosterol <=> 5alpha-Cholesta-7,24-dien-3beta-ol. Lathosterol + NADP+ <=> 5alpha-Cholesta-7,24-dien-3beta-ol + NADPH + H+ (R05703, EC 1.3.1.72). Catalysed by Delta24-sterol reductase: 131154459.

Name of this pathway: Metabolic pathways - Malania oleifera
KEGG pathway mof01100
